Glycolysis / Gluconeogenesis in Bradyrhizobium diazoefficiens USDA 110
Subsystem of EMBL GEMs Bradyrhizobium diazoefficiens USDA 110, a genome-scale metabolic model of Bradyrhizobium diazoefficiens USDA 110. It holds 23 reactions and 34 genes.
The model file names no subsystems; reactions are grouped by the subsystem or pathway that their identifiers have in BiGG, VMH, KEGG or MetaCyc, so a group may be only a fragment of its pathway.

1. Alcohol dehydrogenase (ethanol, NADP), EC 1.1.1.1, 1.1.1.184, 1.1.1.2
   Ethanol + NADP+ <-> Acetaldehyde + H+ + NADPH  (cytosol)
   Genes: NP_772896.1

2. Enolase, EC 4.2.1.11
   D-Glycerate 2-phosphate <-> H2O + Phosphoenolpyruvate  (cytosol)
   Genes: NP_771434.1

3. Pyruvate kinase, EC 2.7.1.40
   ADP + H+ + Phosphoenolpyruvate -> ATP + Pyruvate  (cytosol)
   Genes: NP_770725.1 or NP_773778.1

4. Pyruvate dehydrogenase, EC 2.3.1.12
   CoA + NAD+ + Pyruvate -> Acetyl-CoA + CO2 + NADH  (cytosol)
   Genes: (NP_767089.1 and NP_770360.2 and NP_770361.1) or (NP_770360.2 and NP_770361.1 and NP_770362.1)

5. Pyruvate-ferredoxin oxidoreductase, EC 1.2.7.1, 1.2.7.11
   CoA + Pyruvate + 2 Oxidized ferredoxin -> Acetyl-CoA + CO2 + H+ + 2 Reduced ferredoxin  (cytosol)

6. Phosphoenolpyruvate synthase, EC 2.7.9.2
   ATP + H2O + Pyruvate -> AMP + 2 H+ + Phosphoenolpyruvate + Phosphate  (cytosol)
   Genes: NP_771295.1

7. Glucose 6 phosphate isomerase, EC 5.3.1.9
   Beta D glucose 6 phosphate <-> D-Fructose 6-phosphate  (cytosol)

8. Phosphofructokinase, EC 2.7.1.11
   ATP + D-Fructose 6-phosphate -> ADP + D-Fructose 1,6-bisphosphate + H+  (cytosol)
   Genes: NP_769490.1 or (NP_769490.1 and NP_771299.1)

9. Fructose-bisphosphate aldolase, EC 4.1.2.13
   D-Fructose 1,6-bisphosphate <-> Dihydroxyacetone phosphate + Glyceraldehyde 3-phosphate  (cytosol)
   Genes: NP_768161.1 or NP_769224.1

10. Triose-phosphate isomerase, EC 5.3.1.1
   Dihydroxyacetone phosphate <-> Glyceraldehyde 3-phosphate  (cytosol)
   Genes: NP_768162.1 or NP_771447.1

11. Glyceraldehyde-3-phosphate dehydrogenase, EC 1.2.1.59
   Glyceraldehyde 3-phosphate + NAD+ + Phosphate <-> 3-Phospho-D-glyceroyl phosphate + H+ + NADH  (cytosol)
   Genes: NP_768163.1

12. Phosphoglycerate kinase, EC 2.7.2.3
   3-Phospho-D-glycerate + ATP <-> 3-Phospho-D-glyceroyl phosphate + ADP  (cytosol)
   Genes: NP_768162.1

13. Fructose-bisphosphatase, EC 3.1.3.11
   D-Fructose 1,6-bisphosphate + H2O -> D-Fructose 6-phosphate + Phosphate  (cytosol)
   Genes: NP_769221.1 or NP_771003.1 or NP_774371.1

14. Glycine-cleavage complex, EC 1.8.1.4
   NAD+ + Dihydrolipolprotein -> H+ + NADH + Lipoylprotein  (cytosol)

15. Hexokinase (D-glucose:ATP), EC 2.7.1.2
   ATP + D-Glucose -> ADP + D-Glucose 6-phosphate + H+  (cytosol)
   Genes: NP_768908.1 or NP_771190.1 or NP_771298.1 or NP_771481.1

16. PEPCK re, EC 4.1.1.32
   GTP + Oxaloacetate -> CO2 + GDP + Phosphoenolpyruvate  (cytosol)
   Genes: NP_774781.1

17. Phosphoglycerate mutase, EC 5.4.2.12
   D-Glycerate 2-phosphate <-> 3-Phospho-D-glycerate  (cytosol)
   Genes: NP_767326.1 or NP_769270.1 or NP_773738.1

18. 1,4-alpha-glucan branching enzyme (glycogen -> bglycogen), EC 2.4.1.18
   Glycogen -> Branching glycogen  (cytosol)
   Genes: NP_773408.1

19. Glycogen phosphorylase, EC 2.4.1.1
   Branching glycogen + Phosphate -> D-Glucose 1-phosphate  (cytosol)
   Genes: NP_774779.1

20. Glucose-1-phosphate adenylyltransferase, EC 2.7.7.27
   ATP + D-Glucose 1-phosphate + H+ -> ADPglucose + Diphosphate  (cytosol)
   Genes: NP_768139.1 or NP_773098.1

21. Glycogen synthase (ADPGlc), EC 2.4.1.21
   ADPglucose -> ADP + Glycogen + H+  (cytosol)
   Genes: NP_769014.1 or NP_773099.1

22. Glycogen phosphorylase
   Glycogen + Phosphate -> D-Glucose 1-phosphate  (cytosol)
   Genes: NP_774779.1

23. Glycogen debranching enzyme (bglycogen -> glycogen), EC 2.4.1.18
   Branching glycogen -> Glycogen  (cytosol)
   Genes: NP_773409.1